A KEGG organism pathway
Organism: Wolbachia endosymbiont of Drosophila ananassae (Prokaryotes > Bacteria > Alphaproteobacteria > Wolbachia)
Projected from a reference pathway through KEGG orthologs, so not all of it need apply to this organism.

Reactions:
Malonyl-CoA + Acyl-carrier protein => Malonyl-[acyl-carrier protein]. Malonyl-CoA + Acyl-carrier protein <=> CoA + Malonyl-[acyl-carrier protein] (R01626, EC 2.3.1.39). Catalysed by [acyl-carrier-protein] S-malonyltransferase: fabD (EA652_0827).
Apo-[acyl-carrier protein] => Acyl-carrier protein. CoA + Apo-[acyl-carrier protein] <=> Adenosine 3',5'-bisphosphate + Acyl-carrier protein (R01625, EC 2.7.8.7). Catalysed by holo-[acyl-carrier protein] synthase: acpS (EA652_0770).

Other genes on the map:
acpP (EA652_1158): acyl carrier protein [K02078]

Name of this pathway: Mycolic acid biosynthesis - Wolbachia endosymbiont of Drosophila ananassae
KEGG pathway wea00074
Class: Metabolism > Lipid metabolism

Mycolic acids are alpha-alkyl, beta-hydroxy long-chain fatty acids, which are essential components of the cell walls of mycobacteria and related bacteria such as Nocardia and Rhodococcus. The structures of mycolic acids are composed of a meromycolic chain and an alpha-branch. Functional groups and carbon chain lengths vary depending on the genus, species and strain levels of bacteria. Corynebacteria also synthesize mycolic acids, called corynomycolic acids, which are shorter and less modified than mycobacterial mycolic acids. In mycobacteria, the biosynthetic pathway starts with de novo synthesis and elongation of fatty acids by FAS I and FAS II, respectively. FAS II products undergo further elongation, desaturation and modification to produce meromycolic acids, while carboxylation of very-long-chain acyl-CoA further elongated by FAS I yields carboxyacyl-CoA (alpha-branch). Mycolic beta-ketoester formed by condensation of the activated meromycolic chain and the carboxylated acyl chain, upon reduction, leads to the mature mycolate, TMM (trehalose monomycolate). Mycolyltransferase (Ag85) then catalyzes the transfer of a mycolate from TMM to the cell wall arabinogalactan and to other TMMs to form mAGP and TDM (trehalose dimycolate), respectively.
